One subsystem of 1134454.3 (emmamglass/PATHGENN), a genome-scale metabolic model of Cutibacterium acnes HL096PA1: 23 reactions and 27 genes.
The model file names no subsystems; reactions are grouped by the subsystem or pathway that their identifiers have in BiGG, VMH, KEGG or MetaCyc, so a group may be only a fragment of its pathway.
The model names genes by KEGG entries, such as pak:HMPREF0675_5116. These are probably homologs, not this organism's own genes.

reaction | equation | compartment | EC | gene rule | PMID
L-O-Phosphoserine phosphohydrolase | phosphoserine + H2O → Phosphate + L-Serine | cytosol | 3.1.3.3 | pak:HMPREF0675_5116 | -
Tryptophan Synthase | L-Serine + Indoleglycerol phosphate ⇌ H2O + L-Tryptophan + Glyceraldehyde3-phosphate | cytosol | 4.2.1.20 | pak:HMPREF0675_4194 or pak:HMPREF0675_4193 | -
L-Serine Ammonia-Lyase | L-Serine → NH3 + Pyruvate | cytosol | 4.2.1.13, 4.3.1.17, 4.3.1.19 | pak:HMPREF0675_3431 | -
5,10-Methylenetetrahydrofolate:glycine hydroxymethyltransferase | L-Serine + Tetrahydrofolate ⇌ H2O + Glycine + 5-10-Methylenetetrahydrofolate | cytosol | 2.1.2.1 | pac:PPA0369 | -
Arginine-Glycine Transamidinase | L-Arginine + Glycine ⇌ Glycocyamine + Ornithine | cytosol | 2.1.4.1 | pak:HMPREF0675_3699 | -
Acetyl-Coa:Glycine C-Acetyltransferase | Acetyl-CoA + Glycine ⇌ L-2-Amino-acetoacetate + CoA | cytosol | 2.3.1.29 | pac:PPA0403 | -
L-Threonine:NAD+ oxidoreductase | NAD + L-Threonine ⇌ NADH + H+ + L-2-Amino-acetoacetate | cytosol | 1.1.1.103 | pcn:TIB1ST10_02055 | -
Glycine-Cleavage Complex (Lipoylprotein), Mitochondrial | Glycine + H+ + Lipoylprotein ⇌ CO2 + S-Aminomethyldihydrolipoylprotein | cytosol | 1.4.4.2 | pak:HMPREF0675_3810 | -
S-Aminomethyldihydrolipoylprotein:(6S)-Tetrahydrofolate Aminomethyltransferase (Ammonia-Forming) | S-Aminomethyldihydrolipoylprotein + Tetrahydrofolate ⇌ NH3 + 5-10-Methylenetetrahydrofolate + Dihydrolipolprotein | cytosol | 2.1.2.10 | naj:B1756_10535 or pak:HMPREF0675_3812 | -
dihydrolipoylprotein:NAD+ oxidoreductase | Dihydrolipolprotein + NAD ⇌ Lipoylprotein + NADH + H+ | cytosol | 1.8.1.4 | mac:MA_1652 or dru:Desru_3401 or pak:HMPREF0675_4290 | -
L-Serine Hydro-Lyase (Adding Hydrogen Sulfide, L-Cysteine-Forming) | L-Serine + H+ + H2S ⇌ H2O + L-Cysteine | cytosol | 4.2.1.22 | arl:AFL94_12370 | -
CYSTATHIONINE-BETA-SYNTHASE-RXN | L-Serine + Homocysteine ⇌ H2O + (2R)-2-azaniumyl-4-{[(2R)-2-azaniumyl-2-carboxylatoethyl]sulfanyl}butanoate | cytosol | 4.2.1.22 | arl:AFL94_12370 | -
Creatine amidinohydrolase | Creatine + H2O → Urea + Sarcosine | cytosol | 3.5.3.3 | rsp:RSP_1752 or rsq:Rsph17025_2498 | -
Phosphoglycerate Dehydrogenase | NAD + 3-Phosphoglycerate ⇌ 3-Phosphonooxypyruvate + NADH + H+ | cytosol | 1.1.1.95 | hae:halTADL_2670 or pak:HMPREF0675_4337 | -
3Php Transaminase | 2-Oxoglutarate + phosphoserine ⇌ L-Glutamate + 3-Phosphonooxypyruvate | cytosol | 2.6.1.52 | pak:HMPREF0675_3526 | -
Aminoacetone:Oxygen Oxidoreductase(Deaminating) | Aminoacetone + H2O + O2 → 2-Oxopropanal + NH3 + H2O2 | cytosol | 1.4.3.21, 1.4.3.4 | pak:HMPREF0675_3297 | -
Aspartate Kinase | ATP + L-Aspartate ⇌ ADP + 4-Phospho-L-aspartate | cytosol | 2.7.2.4 | pac:PPA2148 | -
Aspartate-Semialdehyde Dehydrogenase | 4-Phospho-L-aspartate + NADPH + H+ ⇌ L-Aspartate4-semialdehyde + NADP + Phosphate | cytosol | 1.2.1.11 | pak:HMPREF0675_3360 | -
Homoserine Dehydrogenase | NAD + L-Homoserine ⇌ NADH + H+ + L-Aspartate4-semialdehyde | cytosol | 1.1.1.3 | pac:PPA1258 | -
Homoserine Dehydrogenase | NADP + L-Homoserine ⇌ NADPH + H+ + L-Aspartate4-semialdehyde | cytosol | 1.1.1.3 | pac:PPA1258 | -
D-Glycerate Dehydrogenase | NAD + Glycerate ⇌ Hydroxypyruvate + NADH + H+ | cytosol | 1.1.1.26, 1.1.1.29, 1.1.1.81 | pak:HMPREF0675_5326 | -
ATP:L-homoserine O-phosphotransferase | ATP + L-Homoserine → ADP + H+ + O-Phospho-L-homoserine | cytosol | 2.7.1.39 | pach:PAGK_0899 | -
O-Phospho-L-homoserine phospho-lyase (adding water) | O-Phospho-L-homoserine + H2O → L-Threonine + Phosphate | cytosol | 4.2.3.1, 4.2.99.2 | pak:HMPREF0675_4320 | -

Genes: pak:HMPREF0675_4320, pak:HMPREF0675_5116, pak:HMPREF0675_3360, mac:MA_1652, dru:Desru_3401, pak:HMPREF0675_4290, naj:B1756_10535, pak:HMPREF0675_3812, pak:HMPREF0675_3699, pak:HMPREF0675_4194, pak:HMPREF0675_4193, rsp:RSP_1752, rsq:Rsph17025_2498, hae:halTADL_2670, pak:HMPREF0675_4337, pac:PPA0403, pak:HMPREF0675_3810, pak:HMPREF0675_3431, pak:HMPREF0675_3526, pac:PPA0369, pcn:TIB1ST10_02055, pak:HMPREF0675_3297, pac:PPA2148, pak:HMPREF0675_5326, pach:PAGK_0899, arl:AFL94_12370, pac:PPA1258

Subsystem: Glycine, serine and threonine metabolism